Lactobacillus taiwanensis DSM 21401 (Tjmoutinho/Lactobacillus): Ubiquinone and other terpenoid-quinone biosynthesis
Organism: Lactobacillus taiwanensis DSM 21401
7 reactions and 1 gene.
The model file names no subsystems; reactions are grouped by the subsystem or pathway that their identifiers have in BiGG, VMH, KEGG or MetaCyc, so a group may be only a fragment of its pathway.

1. L-Tyrosine:2-oxoglutarate aminotransferase (rxn00527_c), EC 2.6.1.1, 2.6.1.5, 2.6.1.57
   2-Oxoglutarate + L-Tyrosine <-> L-Glutamate + p-hydroxyphenylpyruvate  (cytosol)
   Genes: 1423809_._3_._peg_._1220

2. rxn03397_c, EC 2.1.1.201
   S-Adenosyl-L-methionine + 2-Octaprenyl-6-methoxy-1,4-benzoquinone -> S-Adenosyl-homocysteine + H+ + 2-Octaprenyl-3-methyl-6-methoxy-1,4-benzoquinone  (cytosol)

3. 2-Octaprenyl-3-methyl-6-methoxy-1,4-benzoquinone ,NADPH2:oxygen oxidoreductase (rxn04139_c), EC 1.14.13.-
   NADPH + O2 + H+ + 2-Octaprenyl-3-methyl-6-methoxy-1,4-benzoquinone -> H2O + NADP + 2-Octaprenyl-3-methyl-5-hydroxy-6-methoxy-1,4-benzoquinone  (cytosol)

4. 3-demethylubiquinone-9 3-o-methyltransferase (rxn11946_c), EC 2.1.1.64
   S-Adenosyl-L-methionine + 2-Octaprenyl-3-methyl-5-hydroxy-6-methoxy-1,4-benzoquinone -> S-Adenosyl-homocysteine + H+ + Ubiquinone-8  (cytosol)

5. all-trans-octaprenyl-diphosphate:4-hydroxybenzoate 3-octaprenyltransferase (rxn03893_c), EC 2.5.1.-, 2.5.1.39
   4-Hydroxybenzoate + Farnesylfarnesylgeraniol -> PPi + H+ + 3-Octaprenyl-4-hydroxybenzoate  (cytosol)

6. 3-octaprenyl-4-hydroxybenzoate carboxy-lyase (rxn03393_c), EC 4.1.1.-
   H+ + 3-Octaprenyl-4-hydroxybenzoate -> CO2 + 2-Octaprenylphenol  (cytosol)

7. S-adenosyl-L-methionine:3-(all-trans-octaprenyl)benzene-1,2-diol 2-O-methyltransferase (rxn03395_c), EC 2.1.1.222
   S-Adenosyl-L-methionine + 2-Octaprenyl-6-hydroxyphenol -> S-Adenosyl-homocysteine + H+ + 2-Octaprenyl-6-methoxyphenol  (cytosol)